SRR9206479.asm1 (Gibbons-Lab/2021_microbiome_course_data): TCA cycle
Organism: an organism or community that the file does not name
3 reactions and 5 genes.
The model file names no subsystems; reactions are grouped by the subsystem or pathway that their identifiers have in BiGG, VMH, KEGG or MetaCyc, so a group may be only a fragment of its pathway.

- 2-Oxoglutarate + Coenzyme A + Oxidized ferredoxin → H+ + CO2 + Reduced ferredoxin + Succinyl-CoA in the cytosol. 2-oxoglutarate synthase (rev) (EC 1.2.7.3), encoded by k141_41_261 and k141_41_262. MetaNetX MNXR102196.
- ATP + Bicarbonate + Pyruvate → ADP + H+ + Oxaloacetate + Phosphate in the cytosol. Pyruvate carboxylase (EC 6.4.1.1), encoded by k141_41_39. Rhea 20844, 20845; KEGG R00344; MetaNetX MNXR102391.
- Dihydrolipoamide + Nicotinamide adenine dinucleotide → H+ + Lipoamide + Nicotinamide adenine dinucleotide - reduced in the cytosol. Pyruvate dehydrogenase (dihydrolipoamide dehydrogenase) reversible (EC 1.8.1.4), encoded by k141_31_172 or k141_32_46. Rhea 33059, 33060; KEGG R01698; MetaNetX MNXR100066.

Genes: k141_41_261, k141_41_262, k141_41_39, k141_31_172, k141_32_46